AGORA2 Campylobacter coli 1148: Reactions with no subsystem
Organism: Campylobacter coli 1148
21 reactions and 8 genes.

1. ATP synthase (four protons for one ATP), periplasmatic (ATPS4pp)
   ADP [cytosol] + 4 proton [periplasm] + hydrogenphosphate [cytosol] → ATP [cytosol] + Water [cytosol] + 3 proton [cytosol]

2. cytochrome oxidase bd (ubiquinol-8: 2 protons), periplasmatic (CYTBDpp)
   2 proton [cytosol] + 0.5 O2 [cytosol] + Ubiquinol-8 [cytosol] → Water [cytosol] + 2 proton [periplasm] + Ubiquinone-8 [cytosol]

3. flavin reductase (NAD) (FLVRx), EC 1.5.1.36, 1.5.1.41
   proton + Nicotinamide adenine dinucleotide - reduced + Riboflavin → Nicotinamide adenine dinucleotide + Reduced riboflavin  (cytosol)
   Genes: CCO25_RS00725

4. hydrogenase (ubiquinone-8: 2 protons), periplasmatic (HYD1pp)
   Hydrogen [cytosol] + 2 proton [cytosol] + Ubiquinone-8 [cytosol] → 2 proton [periplasm] + Ubiquinol-8 [cytosol]

5. NADH dehydrogenase (ubiquinone-8 & 3.5 protons), periplasmatic (NADH6pp)
   4.5 proton [cytosol] + Nicotinamide adenine dinucleotide - reduced [cytosol] + Ubiquinone-8 [cytosol] → 3.5 proton [periplasm] + Nicotinamide adenine dinucleotide [cytosol] + Ubiquinol-8 [cytosol]

6. Respiratory nitrate reductase, periplasmic (Ubiquinol), periplasmatic (NO3rPuqpp)
   Nitrate [periplasm] + Ubiquinol-8 [cytosol] → Water [periplasm] + Nitrite [periplasm] + Ubiquinone-8 [cytosol]

7. Ammonia-forming cytochrome c nitrite reductase, periplasmic (Menaquinol), periplasmatic (NO2rPmqpp)
   2 proton [periplasm] + 3 Menaquinol 8 [cytosol] + Nitrite [periplasm] → 2 Water [periplasm] + 3 Menaquinone 8 [cytosol] + Ammonium [periplasm]

8. Hydrogenase (menaquinone8: 2 protons), periplasmatic (HYD2pp)
   Hydrogen [cytosol] + 2 proton [cytosol] + Menaquinone 8 [cytosol] → 2 proton [periplasm] + Menaquinol 8 [cytosol]

9. Cytochrome oxidase, proton pump (Menaquinol), periplasmatic (CYOmqpp)
   4 proton [cytosol] + Menaquinol 8 [cytosol] + 0.5 O2 [cytosol] → Water [cytosol] + 4 proton [periplasm] + Menaquinone 8 [cytosol]

10. bio1
   0.0030965 10-Formyltetrahydrofolate + 0.0030965 2-Demethylmenaquinone 8 + 0.0030965 5-Methyltetrahydrofolate + 0.0030965 acyl carrier protein + 0.025011 Peptidoglycan polymer (n subunits) + 0.0030965 Adenosylcobalamin + 0.42793 L-alanine + 0.0030965 S-Adenosyl-L-methionine + 0.2467 L-arginine + 0.20083 L-asparagine + 0.20083 L-aspartate + 40.1102 ATP + 0.0030965 calcium(2+) + 0.0030965 Chloride + 0.010648 cardiolipin (tetraoctadecanoyl, n-C18:0) + 0.010648 cardiolipin (14-methyl-hexadecanoyl, anteiso-C17) + 0.010648 cardiolipin (15-methyl-hexadecanoyl, iso-C17) + 0.0030965 Coenzyme A + 0.0030965 Co2+ + 0.025011 core oligosaccharide lipid A + 0.084104 CTP + 0.0030965 Cu2+ + 0.076147 L-cysteine + 0.022049 dATP + 0.0099988 dCTP + 0.0099988 dGTP + DNA replication + 0.02504 dTDP-L-rhamnose + 0.022049 dTTP + 0.0030965 Flavin adenine dinucleotide oxidized + 0.0030965 Fe2+ + 0.0030965 Fe3+ + 0.21909 L-glutamine + 0.21909 L-glutamate + 0.50987 Glycine + 0.0030965 Reduced glutathione + 0.13541 GTP + 35.5403 Water + 0.079264 L-histidine + 0.2418 L-isoleucine + 0.0030965 potassium + 0.02504 KDO(2)-lipid IV(A) with laurate + 0.37539 L-leucine + 0.28544 L-lysine + 0.1278 L-methionine + 0.0030965 magnesium + 0.0030965 Mn2+ + 0.0030965 Menaquinone 8 + 0.0030965 Nicotinamide adenine dinucleotide + 0.0030965 Nicotinamide adenine dinucleotide phosphate + 0.010648 phosphatidylethanolamine (dioctadecanoyl, n-C18:0) + 0.010648 Phosphatidylethanolamine (14-methyl-hexadecanoyl, anteiso-C17) + 0.010648 Phosphatidylethanolamine (15-methyl-hexadecanoyl, iso-C17) + 0.010648 Phosphatidylglycerol (dioctadecanoyl, n-C18:0) + 0.010648 Phosphatidylglycerol (14-methyl-hexadecanoyl, anteiso-C17) + 0.010648 Phosphatidylglycerol (15-methyl-hexadecanoyl, iso-C17) + 0.15452 L-phenylalanine + 0.0030965 Protoheme + 0.18435 L-proline + Protein biosynthesis + 0.0030965 Putrescine + 0.0030965 Pyridoxal 5-phosphate + 0.0030965 Ubiquinone-8 + 0.0030965 Riboflavin + RNA transcription + 0.17946 L-serine + 0.0030965 Siroheme + 0.0030965 sulfate + 0.0030965 Spermidine + 0.0030965 5,6,7,8-Tetrahydrofolate + 0.0030965 Thiamine diphosphate + 0.21107 L-threonine + 0.047202 L-tryptophan + 0.12068 L-tyrosine + 0.025011 Undecaprenyl diphosphate + 0.090832 UTP + 0.35223 L-valine + 0.0030965 Zinc → 0.025011 Peptidoglycan polymer (n-1 subunits) + 40 ADP + 0.0030965 apoprotein + Produced biomass + 0.0030965 Cobinamide + 0.0030965 5,6-Dimethylbenzimidazole + 40 proton + 39.9969 hydrogenphosphate + 0.48461 Diphosphate  (cytosol)

11. cytochrome oxidase bd (menaquinol-8: 2 protons), periplasmatic (CYTBD2pp)
   2 proton [cytosol] + Menaquinol 8 [cytosol] + 0.5 O2 [cytosol] → Water [cytosol] + 2 proton [periplasm] + Menaquinone 8 [cytosol]

12. Dimethyl sulfoxide reductase (Menaquinol), periplasmatic (DMSORmqpp)
   Dimethyl sulfoxide [periplasm] + Menaquinol 8 [cytosol] → Dimethyl sulfide [periplasm] + Water [periplasm] + Menaquinone 8 [cytosol]

13. Respiratory nitrate reductase, periplasmic (Menaquinol), periplasmatic (NO3rPmqpp)
   Menaquinol 8 [cytosol] + Nitrate [periplasm] → Water [periplasm] + Menaquinone 8 [cytosol] + Nitrite [periplasm]

14. Ammonia-forming cytochrome c nitrite reductase, periplasmic (Ubiquinol), periplasmatic (NO2rPuqpp)
   2 proton [periplasm] + Nitrite [periplasm] + 3 Ubiquinol-8 [cytosol] → 2 Water [periplasm] + Ammonium [periplasm] + 3 Ubiquinone-8 [cytosol]

15. Trimethylamine N-oxide reductase menaquinol 8 (extracellular) irreversible, periplasmatic (TMAOR1epp)
   proton [periplasm] + Menaquinol 8 [cytosol] + Trimethylamine N-oxide [periplasm] → Water [periplasm] + Menaquinone 8 [cytosol] + trimethylamine [periplasm]

16. Trimethylamine N-oxide reductase demethylmenaquinol 8 (extracellular), periplasmatic (TMAOR2epp)
   2-Demethylmenaquinol 8 [cytosol] + proton [periplasm] + Trimethylamine N-oxide [periplasm] ⇌ 2-Demethylmenaquinone 8 [cytosol] + Water [periplasm] + trimethylamine [periplasm]

17. Hydrogenase (Demethylmenaquinone-8: 2 protons) (HYD3), EC 1.12.99.6
   2-Demethylmenaquinone 8 + Hydrogen → 2-Demethylmenaquinol 8  (cytosol)
   Genes: CCO25_RS02980 and unknown gene

18. Dimethyl sulfoxide reductase (2-demethylmenaquinone), periplasmatic (DMSORdmqpp)
   2-Demethylmenaquinol 8 [cytosol] + Dimethyl sulfoxide [periplasm] → 2-Demethylmenaquinone 8 [cytosol] + Dimethyl sulfide [periplasm] + Water [periplasm]

19. sn-glycerol 3-phosphate:quinone oxidoreductase (SNG3PQOR)
   Glycerol 3-phosphate + Chinone ⇌ Dihydroxyacetone phosphate + Hydroquinone  (cytosol)
   Genes: FOC43_RS01685

20. cytochrome-c oxidase (2 protons) (CYO1b), EC 1.9.3.1
   2 Ferrocytochrome C + 2 proton + 0.5 O2 → 2 Ferricytochrome c + Water  (cytosol)
   Genes: CCO25_RS06065 or CCO25_RS06070 or CCO25_RS06075 or CCO25_RS06080

21. Cytochrome c nitrite reductase (NTRIR5), EC 1.7.2.2
   6 Ferricytochrome c + 2 Water + Ammonium ⇌ 6 Ferrocytochrome C + 8 proton + Nitrite  (cytosol)
   Genes: CCO25_RS07790